# Cardiolipin Biosynthesis CL(18:1(9Z)/20:5(5Z,8Z,11Z,14Z,17Z)/18:4(6Z,9Z,12Z,15Z)/18:0) (SMP0215802, PW217495)

Organism: Homo sapiens
Category: Metabolite Pathway / Metabolic

## Reactions among these elements
1. Dihydroxyacetone phosphate + NADH => Glycerol 3-phosphate + NAD; catalyst: Glycerol-3-phosphate dehydrogenase [NAD(+)], cytoplasmic (GPD1)
2. CDP-DG(18:1(9Z)/20:5(5Z,8Z,11Z,14Z,17Z)) + Glycerol 3-phosphate => PGP(18:1(9Z)/20:5(5Z,8Z,11Z,14Z,17Z)) + Cytidine monophosphate; catalyst: CDP-diacylglycerol--glycerol-3-phosphate 3-phosphatidyltransferase, mitochondrial
3. Oleoyl-CoA + Glycerol 3-phosphate => Coenzyme A + LysoPA(18:1(9Z)/0:0); catalyst: Glycerol-3-phosphate acyltransferase (GPAM), glycerol-3-phosphate acyltransferase
4. LysoPA(18:1(9Z)/0:0) + Eicosapentaenoyl-CoA => Coenzyme A + PA(18:1(9Z)/20:5(5Z,8Z,11Z,14Z,17Z)); catalyst: 1-Acyl-sn-glycerol-3-phosphate acyltransferase epsilon

## Proteins
Glycerol-3-phosphate dehydrogenase [NAD(+)], cytoplasmic (GPD1, P21695); 1-Acyl-sn-glycerol-3-phosphate acyltransferase epsilon (AGPAT5, Q9NUQ2); Phosphatidate cytidylyltransferase 2 (CDS2, O95674); CDP-diacylglycerol--glycerol-3-phosphate 3-phosphatidyltransferase, mitochondrial (PGS1, Q32NB8); Phosphatidylglycerophosphatase and protein-tyrosine phosphatase 1 (PTPMT1, Q8WUK0); Cardiolipin synthase (CRLS1, Q9UJA2); Glycerol-3-phosphate acyltransferase

## Genes in the diagram
GPAM

## Metabolites
CDP-DG(18:1(9Z)/20:5(5Z,8Z,11Z,14Z,17Z)); Coenzyme A; Cytidine monophosphate; Cytidine triphosphate; Dihydroxyacetone phosphate; Eicosapentaenoyl-CoA; Glycerol 3-phosphate; Hydrogen Ion; LysoPA(18:1(9Z)/0:0); NAD; NADH; Oleoyl-CoA; PA(18:1(9Z)/20:5(5Z,8Z,11Z,14Z,17Z)); PG(16:0/16:0); PGP(18:1(9Z)/20:5(5Z,8Z,11Z,14Z,17Z)); Phosphate; Pyrophosphate; Water

## Summary
Cardiolipin (CL) is an important component of the inner mitochondrial membrane where it constitutes about 20% of the total lipid composition. It is essential for the optimal function of numerous enzymes that are involved in mitochondrial energy metabolism (Wikipedia). Cardiolipin biosynthesis occurs mainly in the mitochondria, but there also exists an alternative synthesis route for CDP-diacylglycerol that takes place in the endoplasmic reticulum. This second route may supplement this pathway. All membrane-localized enzymes are coloured dark green in the image. First, dihydroxyacetone phosphate (or glycerone phosphate) from glycolysis is used by the cytosolic enzyme glycerol-3-phosphate dehydrogenase [NAD(+)] to synthesize sn-glycerol 3-phosphate. Second, the mitochondrial outer membrane enzyme glycerol-3-phosphate acyltransferase esterifies an acyl-group to the sn-1 position of sn-glycerol 3-phosphate to form 1-acyl-sn-glycerol 3-phosphate (lysophosphatidic acid or LPA). Third, the enzyme 1-acyl-sn-glycerol-3-phosphate acyltransferase converts LPA into phosphatidic acid (PA or 1,2-diacyl-sn-glycerol 3-phosphate) by esterifying an acyl-group to the sn-2 position of the glycerol backbone. PA is then transferred to the inner mitochondrial membrane to continue cardiolipin synthesis. Fourth, magnesium-dependent phosphatidate cytidylyltransferase catalyzes the conversion of PA into CDP-diacylglycerol. Fifth, CDP-diacylglycerol--glycerol-3-phosphate 3-phosphatidyltransferase synthesizes phosphatidylglycerophosphate (PGP). Sixth, phosphatidylglycerophosphatase and protein-tyrosine phosphatase dephosphorylates PGP to form phosphatidylglycerol (PG). Last, cardiolipin synthase catalyzes the synthesis of cardiolipin by transferring a phosphatidyl group from a second CDP-diacylglycerol to PG. It requires a divalent metal cation cofactor.

## References
PMID 16678169, PMID 21173190, PMID 22409430, PMID 16460752, PMID 24549054, PMID 7772607, PMID 14702039, PMID 17974005